Xylene degradation - Bacillus cereus ATCC 14579
KEGG pathway bce00622
Organism: Bacillus cereus ATCC 14579 (Prokaryotes > Bacteria > Bacilli > Bacillus)
Genes are placed on KEGG's reference pathway by orthology. The organism may not use every step.
Class: Metabolism > Xenobiotics biodegradation and metabolism

## Reactions
- 4-Methylcatechol => 2-Hydroxy-5-methyl-cis,cis-muconic semialdehyde. 4-Methylcatechol + Oxygen <=> 2-Hydroxy-5-methyl-cis,cis-muconic semialdehyde (R05295, EC 1.13.11.2). Catalysed by catechol 2,3-dioxygenase: BC3532, BC4354.
- 2-Hydroxy-5-methyl-cis,cis-muconate <=> 2-Oxo-5-methyl-cis-muconate (R05389, EC 5.3.2.6). Catalysed by 4-oxalocrotonate tautomerase: BC3394, BC5378.
- 2,3-Dihydroxytoluene => 2-Hydroxy-6-keto-2,4-heptadienoate. 2,3-Dihydroxytoluene + Oxygen <=> 2-Hydroxy-6-keto-2,4-heptadienoate (R04089, EC 1.13.11.2). Catalysed by catechol 2,3-dioxygenase: BC3532, BC4354.
